The Consensus Genome-Scale Metabolic Model of Yeast (hongzhonglu/digital_cell_course): Fatty acid degradation
Organism: Saccharomyces cerevisiae S288C
20 reactions and 2 genes.

1. acetyl-CoA C-acyltransferase (palmitoyl-CoA), EC 2.3.1.16
   3-oxooctadecanoyl-CoA + CoA -> acetyl-CoA + palmitoyl-CoA  (peroxisome)
   Genes: POT1
   MetaNetX MNXR95204

2. acetyl-CoA C-acyltransferase (tetracosanoyl-CoA), EC 2.3.1.16
   3-oxohexacosanoyl-CoA + CoA -> acetyl-CoA + tetracosanoyl-CoA  (peroxisome)
   Genes: POT1
   MetaNetX MNXR124343

3. acetyl-CoA C-acyltransferase (myristoyl-CoA), EC 2.3.1.16
   3-oxopalmitoyl-CoA + CoA -> acetyl-CoA + myristoyl-CoA  (peroxisome)
   Genes: POT1
   KEGG R03991; MetaNetX MNXR95203

4. acetyl-CoA C-acetyltransferase, EC 2.3.1.9
   2 acetyl-CoA <-> acetoacetyl-CoA + CoA  (cytoplasm)
   Genes: ERG10
   KEGG R00238; MetaNetX MNXR95194

5. acetyl-CoA C-acetyltransferase, EC 2.3.1.9
   2 acetyl-CoA <-> acetoacetyl-CoA + CoA  (mitochondrion)
   Genes: ERG10
   KEGG R00238; MetaNetX MNXR95194

6. acetyl-CoA C-acyltransferase (lauroyl-CoA), EC 2.3.1.16
   3-oxotetradecanoyl-CoA + CoA -> acetyl-CoA + lauroyl-CoA  (peroxisome)
   Genes: POT1
   KEGG R03858; MetaNetX MNXR95201

7. acetyl-CoA C-acyltransferase (octanoyl-CoA), EC 2.3.1.16
   3-oxodecanoyl-CoA + CoA -> acetyl-CoA + octanoyl-CoA  (peroxisome)
   Genes: POT1
   KEGG R03778; MetaNetX MNXR95198

8. acetyl-CoA C-acyltransferase (decanoyl-CoA), EC 2.3.1.16
   3-oxolauroyl-CoA + CoA -> acetyl-CoA + decanoyl-CoA  (peroxisome)
   Genes: POT1
   KEGG R04742; MetaNetX MNXR95200

9. acetyl-CoA C-acyltransferase (acetyl-CoA), EC 2.3.1.16
   CoA + acetoacetyl-CoA -> 2 acetyl-CoA  (peroxisome)
   Genes: POT1
   Evidence: PMID 12697341
   KEGG R00238; MetaNetX MNXR95194

10. acetyl-CoA C-acyltransferase (butanoyl-CoA), EC 2.3.1.16
   CoA + 3-oxohexanoyl-CoA -> acetyl-CoA + butanoyl-CoA  (peroxisome)
   Genes: POT1
   Evidence: PMID 12697341

11. acetyl-CoA C-acyltransferase (hexanoyl-CoA), EC 2.3.1.16
   CoA + 3-oxooctanoyl-CoA -> acetyl-CoA + hexanoyl-CoA  (peroxisome)
   Genes: POT1
   Evidence: PMID 12697341

12. acetyl-CoA C-acyltransferase (stearoyl-CoA), EC 2.3.1.16
   CoA + 3-oxoicosanoyl-CoA -> acetyl-CoA + stearoyl-CoA  (peroxisome)
   Genes: POT1
   Evidence: PMID 12697341

13. acetyl-CoA C-acyltransferase (icosanoyl-CoA), EC 2.3.1.16
   CoA + 3-oxodocosanoyl-CoA -> acetyl-CoA + icosanoyl-CoA  (peroxisome)
   Genes: POT1
   Evidence: PMID 12697341

14. acetyl-CoA C-acyltransferase (docosanoyl-CoA), EC 2.3.1.16
   CoA + 3-oxotetracosanoyl-CoA -> acetyl-CoA + docosanoyl-CoA  (peroxisome)
   Genes: POT1
   Evidence: PMID 12697341

15. acetyl-CoA C-acyltransferase (cis-tetradec-7-enoyl-CoA), EC 2.3.1.16
   CoA + 3-oxo-cis-hexadec-9-enoyl-CoA -> acetyl-CoA + cis-tetradec-7-enoyl-CoA  (peroxisome)
   Genes: POT1
   Evidence: PMID 12697341

16. acetyl-CoA C-acyltransferase (cis-dodec-5-enoyl-CoA), EC 2.3.1.16
   CoA + 3-oxo-cis-tetradec-7-enoyl-CoA -> acetyl-CoA + cis-dodec-5-enoyl-CoA  (peroxisome)
   Genes: POT1
   Evidence: PMID 12697341

17. acetyl-CoA C-acyltransferase (cis-dec-3-enoyl-CoA), EC 2.3.1.16
   CoA + 3-oxo-cis-dodec-5-enoyl-CoA -> acetyl-CoA + cis-dec-3-enoyl-CoA  (peroxisome)
   Genes: POT1
   Evidence: PMID 12697341

18. acetyl-CoA C-acyltransferase (cis-hexadec-7-enoyl-CoA), EC 2.3.1.16
   CoA + 3-oxo-cis-octadec-9-enoyl-CoA -> acetyl-CoA + cis-hexadec-7-enoyl-CoA  (peroxisome)
   Genes: POT1
   Evidence: PMID 12697341

19. acetyl-CoA C-acyltransferase (cis-tetradec-5-enoyl-CoA), EC 2.3.1.16
   CoA + 3-oxo-cis-hexadec-7-enoyl-CoA -> acetyl-CoA + cis-tetradec-5-enoyl-CoA  (peroxisome)
   Genes: POT1
   Evidence: PMID 12697341

20. acetyl-CoA C-acyltransferase (cis-dodec-3-enoyl-CoA), EC 2.3.1.16
   CoA + 3-oxo-cis-tetradec-5-enoyl-CoA -> acetyl-CoA + cis-dodec-3-enoyl-CoA  (peroxisome)
   Genes: POT1
   Evidence: PMID 12697341

Genes: POT1, ERG10